AGORA2 Capnocytophaga sp oral taxon 335 str F0486: Aminosugar metabolism
Organism: Capnocytophaga sp oral taxon 335 str F0486
10 reactions and 14 genes.

- N-acetylneuraminate -> N-acetyl-D-mannosamine + Pyruvate in the cytosol. N-Acetylneuraminate lyase (EC 4.1.3.3), encoded by HMPREF1320_RS01645.
- N-acetyl-D-glucosamine <-> N-acetyl-D-mannosamine in the cytosol. N-Acetylglucosamine 2-Epimerase (EC 5.1.3.8), encoded by HMPREF1320_RS01660.
- N,N-diacetylchitobiose + H2O <-> 2 N-acetyl-D-glucosamine in the cytosol. Hexosaminidase (EC 3.2.1.52), encoded by HMPREF1320_RS02960 or HMPREF1320_RS04825 or HMPREF1320_RS06875 or HMPREF1320_RS10475 or HMPREF1320_RS07595.
- CDPglucose -> CDP-4-dehydro-6-deoxy-D-glucose + H2O in the cytosol. CDPglucose 4,6-hydro-lyase (EC 4.2.1.45), encoded by HMPREF1320_RS01790.
- N-Acetyl-D-glucosamine 1-phosphate + H+ + UTP -> Diphosphate + UDP-N-acetyl-alpha-D-glucosamine(2-) in the cytosol. UDP-N-Acetylglucosamine Diphosphorylase (EC 2.7.7.23), no gene assigned.
- UDP-N-acetyl-alpha-D-glucosamine(2-) <-> UDP-N-acetyl-D-galactosamine(2-) in the cytosol. UDP-N-Acetylglucosamine 4-Epimerase (EC 5.1.3.7), encoded by HMPREF1320_RS04980 or HMPREF1320_RS07800.
- (R)-3-Hydroxytetradecanoyl-[acyl-carrier protein] + UDP-N-acetyl-alpha-D-glucosamine(2-) <-> acyl carrier protein + UDP-3-O-(3-hydroxytetradecanoyl)-N-acetylglucosamine in the cytosol. UDP-N-acetylglucosamine acyltransferase (EC 2.3.1.129), encoded by HMPREF1320_RS08850.
- Phosphoenolpyruvate + UDP-N-acetyl-alpha-D-glucosamine(2-) <-> phosphate + UDP-N-acetyl-3-O-(1-carboxyvinyl)-D-glucosamine in the cytosol. UDP-N-acetylglucosamine 1-carboxyvinyltransferase (EC 2.5.1.7), encoded by HMPREF1320_RS07485.
- D-Glucosamine 6-phosphate + H2O -> D-Fructose 6-phosphate + Ammonium in the cytosol. Glucosamine-6-Phosphate Deaminase (EC 3.5.99.6), encoded by HMPREF1320_RS01430.
- D-Fructose 6-phosphate + L-glutamine -> D-Glucosamine 6-phosphate + L-glutamate in the cytosol. Glutamine-Fructose-6-Phosphate Transaminase (EC 2.6.1.16), encoded by HMPREF1320_RS04725.